Pathway: Biosynthesis of various plant secondary metabolites - Arthrobacter sp. PAMC 25486
KEGG pathway arm00999
Organism: Arthrobacter sp. PAMC 25486 (Prokaryotes > Bacteria > Actinomycetota > Arthrobacter)
The steps and any description are KEGG's general ones. This genome's genes are matched to them by orthology.
Class: Metabolism > Biosynthesis of other secondary metabolites

## Reactions
  L-Methionine => S-Adenosyl-L-methionine. Orthophosphate + Diphosphate + S-Adenosyl-L-methionine <=> ATP + L-Methionine + H2O (R00177, EC 2.5.1.6). Catalysed by S-adenosylmethionine synthetase: ART_0946.
  cis-beta-D-Glucosyl-2-hydroxycinnamate => cis-2-Hydroxycinnamate. cis-beta-D-Glucosyl-2-hydroxycinnamate + H2O <=> cis-2-Hydroxycinnamate + D-Glucose (R04998, EC 3.2.1.21). Catalysed by beta-glucosidase: ART_0502; beta-glucosidase: ART_1474.
